One subsystem of AGORA 1.03 Acinetobacter johnsonii SH046, a genome-scale metabolic model of Acinetobacter johnsonii SH046: 25 reactions and 21 genes.

1. R07384
   CMP + 2 H+ + Plasmenylethanolamine ⇌ 1-Alkenyl-2-acylglycerol + CDP-ethanolamine(1-)  (cytosol)
   Genes: g.2448.peg.1278

2. Ethanolamine ammonia-lyase, EC 4.3.1.7
   Ethanolamine → acetaldehyde + Ammonium  (cytosol)
   Genes: g.2448.peg.1976 or g.2448.peg.1867 or g.2448.peg.2915

3. Ethanolamine phosphorylase
   Ethanolamine + phosphate → (2-Aminoethyl)phosphonate + Hydrogen peroxide  (cytosol)
   Genes: g.2448.peg.82

4. glucosamine-1-phosphate N-acetyltransferase, EC 2.3.1.157, 2.3.1.4
   Acetyl-CoA + D-Glucosamine 1-phosphate → N-Acetyl-D-glucosamine 1-phosphate + CoA + H+  (cytosol)
   Genes: 575586.4.peg.2791

5. glutamine synthetase (uaaAgld), EC 6.3.1.2
   ATP + Ammonium + Undecaprenyl-diphospho-N-acetylmuramoyl-(N-acetylglucosamine)-L-alanyl-D-glutamyl-L-lysyl-D-alanyl-D-alanine → ADP + H+ + phosphate + Undecaprenyl-diphospho-N-acetylmuramoyl-(N-acetylglucosamine)-L-alanyl-D-glutaminyl-L-lysyl-D-alanyl-D-alanine  (cytosol)
   Genes: g.2448.peg.715

6. Hexadecanoyl(palmitoyl)-glycerol-3-phosphate O-acyltransferase
   Glycerol 3-phosphate + fa6coa,Iso-C16:0 CoA Isohexadecanoyl-CoA ⇌ 1-hexadecanoyl-sn-glycerol 3-phosphate + CoA  (cytosol)
   Genes: g.2448.peg.1327

7. phosphoglucosamine mutase, EC 5.4.2.10
   D-Glucosamine 1-phosphate ⇌ D-Glucosamine 6-phosphate  (cytosol)
   Genes: 575586.4.peg.2573

8. Stearoyl-glycerol-3-phosphate O-acyltransferase
   Glycerol 3-phosphate + Stearoyl-CoA (n-C18:0CoA) → 1-octadecanoyl-sn-glycerol 3-phosphate + CoA  (cytosol)
   Genes: g.2448.peg.1327

9. Tetradecanoyl-CoA(myristoyl)-glycerol-3-phosphate O-acyltransferase
   Glycerol 3-phosphate + Tetradecanoyl-CoA (n-C14:0CoA) ⇌ 1-tetradecanoyl-sn-glycerol 3-phosphate + CoA  (cytosol)
   Genes: g.2448.peg.1327

10. DTDP-4-Dehydrorhamnose 3, 5-Epimerase, EC 5.1.3.13
   dTDP-4-dehydro-6-deoxy-alpha-D-glucose(2-) → dTDP-4-dehydro-6-deoxy-L-mannose(2-)  (cytosol)
   Genes: unknown gene

11. UDP-N-acetylenolpyruvoylglucosamine reductase, EC 1.3.1.98
   H+ + NADPH + UDP-N-acetyl-3-O-(1-carboxyvinyl)-D-glucosamine → NADP+ + UDP-N-acetylmuramate  (cytosol)
   Genes: g.2448.peg.1028

12. UDP-N-acetylmuramoyl-L-alanine synthetase, EC 6.3.2.8
   L-alanine + ATP + UDP-N-acetylmuramate → ADP + H+ + phosphate + UDP-N-acetylmuramoyl-L-alanine  (cytosol)
   Genes: g.2448.peg.1288

13. UDP-N-acetylmuramoyl-L-alanyl-D-glutamate synthetase, EC 6.3.2.9
   ATP + D-Glutamate + UDP-N-acetylmuramoyl-L-alanine → ADP + H+ + phosphate + UDP-N-acetylmuramoyl-L-alanyl-D-glutamate  (cytosol)
   Genes: g.2448.peg.425

14. UDP-N-acetylmuramoyl-L-alanyl-D-glutamyl-meso-2,6-diaminopimelate synthetase, EC 6.3.2.13
   meso-2,6-Diaminoheptanedioate + ATP + UDP-N-acetylmuramoyl-L-alanyl-D-glutamate → ADP + H+ + phosphate + UDP-N-acetylmuramoyl-L-alanyl-D-gamma-glutamyl-meso-2,6-diaminopimelate  (cytosol)
   Genes: g.2448.peg.1035

15. UDP-N-acetylmuramoyl-L-alanyl-D-glutamyl-meso-2,6-diaminopimeloyl-D-alanyl-D-alanine synthetase, EC 6.3.2.10
   D-Alanyl-D-alanine + ATP + UDP-N-acetylmuramoyl-L-alanyl-D-gamma-glutamyl-meso-2,6-diaminopimelate → ADP + H+ + phosphate + UDP-N-acetylmuramoyl-L-alanyl-D-glutamyl-meso-2,6-diaminopimeloyl-D-alanyl-D-alanine  (cytosol)
   Genes: g.2448.peg.1193

16. phospho-N-acetylmuramoyl-pentapeptide-transferase (meso-2,6-diaminopimelate), EC 2.7.8.13
   Undecaprenyl phosphate + UDP-N-acetylmuramoyl-L-alanyl-D-glutamyl-meso-2,6-diaminopimeloyl-D-alanyl-D-alanine → Undecaprenyl-diphospho-N-acetylmuramoyl-L-alanyl-D-glutamyl-meso-2,6-diaminopimeloyl-D-alanyl-D-alanine + UMP  (cytosol)
   Genes: g.2448.peg.1278

17. UDP-N-acetylglucosamine-N-acetylmuramyl-(pentapeptide)pyrophosphoryl-undecaprenol N-acetylglucosamine transferase, EC 2.4.1.227
   UDP-N-acetyl-alpha-D-glucosamine(2-) + Undecaprenyl-diphospho-N-acetylmuramoyl-L-alanyl-D-glutamyl-meso-2,6-diaminopimeloyl-D-alanyl-D-alanine → H+ + Undecaprenyl-diphospho-N-acetylmuramoyl-(N-acetylglucosamine)-L-ala-D-glu-meso-2,6-diaminopimeloyl-D-ala-D-ala + UDP  (cytosol)
   Genes: g.2448.peg.1218

18. glutamine synthetase (uaagmda), EC 6.3.1.2
   ATP + Ammonium + Undecaprenyl-diphospho-N-acetylmuramoyl-(N-acetylglucosamine)-L-ala-D-glu-meso-2,6-diaminopimeloyl-D-ala-D-ala → ADP + H+ + phosphate + Undecaprenyl-diphospho-N-acetylmuramoyl-(N-acetylglucosamine)-L-alanyl-D-glutaminyl-meso-2,6-diaminopimeloyl-D-alanyl-D-alanine  (cytosol)
   Genes: g.2448.peg.715

19. Peptidoglycan subunit synthesis
   Peptidoglycan polymer (n-1 subunits) + H+ + Undecaprenyl-diphospho-N-acetylmuramoyl-(N-acetylglucosamine)-L-ala-D-glu-meso-2,6-diaminopimeloyl-D-ala-D-ala → Peptidoglycan polymer (n subunits) + CO2 + Undecaprenyl diphosphate  (cytosol)
   Genes: g.2448.peg.1499 or g.2448.peg.714

20. undecaprenyl-diphosphatase
   H2O + Undecaprenyl diphosphate → H+ + phosphate + Undecaprenyl phosphate  (cytosol)
   Genes: g.2448.peg.812 or g.2448.peg.3160

21. phospho-N-acetylmuramoyl-pentapeptide-transferase (gamma-glutamate), EC 2.7.8.13
   UDP-N-acetylmuramoyl-L-alanyl-gamma-D-glutamyl-L-lysyl-D-alanyl-D-alanine + Undecaprenyl phosphate → Undecaprenyl-diphospho-N-acetylmuramoyl-L-alanyl-gamma-D-glutamyl-L-lysyl-D-alanyl-D-alanine + UMP  (cytosol)
   Genes: g.2448.peg.1278

22. UDP-N-acetylglucosamine-N-acetylmuramyl-(pentapeptide)pyrophosphoryl-undecaprenol N-acetylglucosamine transferase, EC 2.4.1.227
   Undecaprenyl-diphospho-N-acetylmuramoyl-L-alanyl-gamma-D-glutamyl-L-lysyl-D-alanyl-D-alanine + UDP-N-acetyl-alpha-D-glucosamine(2-) → H+ + Undecaprenyl-diphospho-N-acetylmuramoyl-(N-acetylglucosamine)-L-alanyl-gamma-D-glutamyl-L-lysyl-D-alanyl-D-alanine + UDP  (cytosol)
   Genes: g.2448.peg.1218

23. glutamine synthetase (uaaGgla), EC 6.3.1.2, 6.3.5.-
   ATP + Ammonium + Undecaprenyl-diphospho-N-acetylmuramoyl-(N-acetylglucosamine)-L-alanyl-gamma-D-glutamyl-L-lysyl-D-alanyl-D-alanine → ADP + H+ + phosphate + Undecaprenyl-diphospho-N-acetylmuramoyl-(N-acetylglucosamine)-L-alanyl-D-isoglutaminyl-L-lysyl-D-alanyl-D-alanine  (cytosol)
   Genes: g.2448.peg.715

24. Undecaprenyl diphosphate synthase, EC 2.5.1, 2.5.1.31, 2.5.1.
   Farnesyl diphosphate + 8 Isopentenyl diphosphate → 8 Diphosphate + Undecaprenyl diphosphate  (cytosol)
   Genes: g.2448.peg.1673

25. URFGTT, EC 2.1.1.163, 2.1.1.201
   2-Octaprenyl-6-methoxy-1,4-benzoquinone + S-Adenosyl-L-methionine → 2-Octaprenyl-3-methyl-6-methoxy-1,4-benzoquinone + S-Adenosyl-L-homocysteine + H+  (cytosol)
   Genes: g.2448.peg.687

Genes: g.2448.peg.1278, g.2448.peg.1976, g.2448.peg.1867, g.2448.peg.2915, g.2448.peg.82, 575586.4.peg.2791, g.2448.peg.715, g.2448.peg.1327, g.2448.peg.1499, g.2448.peg.714, 575586.4.peg.2573, g.2448.peg.1035, g.2448.peg.1218, g.2448.peg.425, g.2448.peg.1288, g.2448.peg.1028, g.2448.peg.812, g.2448.peg.3160, g.2448.peg.1673, g.2448.peg.1193, g.2448.peg.687

Subsystem: Cell wall biosynthesis